A KEGG organism pathway
Organism: Neorhizobium galegae bv. orientalis HAMBI 540 (Prokaryotes > Bacteria > Alphaproteobacteria > Neorhizobium) (part 8 of 9)
Derived from the reference map by orthology, which does not show that the pathway is active here.

Further reactions
- L-Alanine <=> Pyruvate. L-Alanine + NAD+ + H2O <=> Pyruvate + Ammonia + NADH + H+ (R00396, EC 1.4.1.1). Catalysed by alanine dehydrogenase: RG540_CH14290.
- L-Alanine <=> D-Alanine (R00401, EC 5.1.1.1). Catalysed by alanine racemase: RG540_CH10360.
- 2,3-Dihydroxytoluene <=> 2-Hydroxy-6-keto-2,4-heptadienoate. 2,3-Dihydroxytoluene + Oxygen <=> 2-Hydroxy-6-keto-2,4-heptadienoate (R04089, EC 1.13.11.2). Catalysed by catechol 2,3-dioxygenase: RG540_CH07910.
- Formate <=> CO2. Formate + NAD+ <=> H+ + CO2 + NADH (R00519, EC 1.17.1.9). Catalysed by formate dehydrogenase major subunit: RG540_CH36470; formate dehydrogenase iron-sulfur subunit: RG540_CH36480; formate dehydrogenase subunit delta: RG540_CH36450; formate dehydrogenase subunit gamma: RG540_CH36490.
- 4-Guanidinobutanamide <=> 4-Guanidinobutanoate. 4-Guanidinobutanamide + H2O <=> 4-Guanidinobutanoate + Ammonia (R03180, EC 3.5.1.4). Catalysed by amidase: RG540_CH32770.
- D-Arginine <=> 5-Guanidino-2-oxopentanoate. D-Arginine + 2-Oxo acid <=> 5-Guanidino-2-oxopentanoate + D-Amino acid (R02924, EC 2.6.1.21). Catalysed by D-alanine transaminase: RG540_CH16170, RG540_CH19590.
- L-Arginine <=> 5-Guanidino-2-oxopentanoate. L-Arginine + Pyruvate <=> 5-Guanidino-2-oxopentanoate + L-Alanine (R08197, EC 2.6.1.84). Catalysed by arginine:pyruvate transaminase: RG540_CH33690.
- Indole <=> L-Tryptophan. L-Serine + Indole <=> L-Tryptophan + H2O (R00674, EC 4.2.1.20). Catalysed by tryptophan synthase alpha chain: RG540_CH40610; tryptophan synthase beta chain: RG540_CH40600.
- Pyridoxal phosphate <=> Pyridoxamine phosphate. Pyridoxamine phosphate + H2O + Oxygen <=> Pyridoxal phosphate + Ammonia + Hydrogen peroxide (R00277, EC 1.4.3.5). Catalysed by pyridoxamine 5'-phosphate oxidase: RG540_CH05540.
- Pyridoxamine phosphate <=> Pyridoxamine. ATP + Pyridoxamine <=> ADP + Pyridoxamine phosphate (R02493, EC 2.7.1.35). Catalysed by pyridoxine kinase: RG540_CH40170.
- D-Gluconic acid <=> D-Glucono-1,5-lactone. D-Glucono-1,5-lactone + H2O <=> D-Gluconic acid (R01519, EC 3.1.1.17). Catalysed by gluconolactonase: RG540_PA08060, RG540_PA13970.
- D-Glucono-1,5-lactone <=> D-Glucose. D-Glucose + Quinone <=> D-Glucono-1,5-lactone + Hydroquinone (R00305, EC 1.1.5.9). Catalysed by glucose dehydrogenase: RG540_PA11770.
- D-Glucono-1,5-lactone <=> D-Glucose. D-Glucose + Ubiquinone <=> D-Glucono-1,5-lactone + Ubiquinol (R06620, EC 1.1.5.2). Catalysed by quinoprotein glucose dehydrogenase: RG540_CH33040.
- D-Gluconic acid <=> 6-Phospho-D-gluconate. ATP + D-Gluconic acid <=> ADP + 6-Phospho-D-gluconate (R01737, EC 2.7.1.12). Catalysed by gluconokinase: RG540_CH02630, RG540_CH26580.
- 2-Dehydro-3-deoxy-D-gluconate <=> (4S)-4,6-Dihydroxy-2,5-dioxohexanoate. 2-Dehydro-3-deoxy-D-gluconate + NAD+ <=> (4S)-4,6-Dihydroxy-2,5-dioxohexanoate + NADH + H+ (R01542, EC 1.1.1.127). Catalysed by 2-dehydro-3-deoxy-D-gluconate 5-dehydrogenase: RG540_CH42660.
- O-Phospho-L-serine <=> L-Cysteine. O-Phospho-L-serine + Hydrogen sulfide <=> L-Cysteine + Orthophosphate (R07274, EC 2.5.1.47). Catalysed by cysteine synthase: RG540_CH14350, RG540_CH45180.
- Tryptamine <=> Indole-3-acetaldehyde. Tryptamine + H2O + Oxygen <=> Indole-3-acetaldehyde + Ammonia + Hydrogen peroxide (R02173, EC 1.4.3.4). Catalysed by monoamine oxidase: RG540_PA03170.
- Thymine <=> Thymidine. Thymidine + Orthophosphate <=> Thymine + 2-Deoxy-D-ribose 1-phosphate (R01570, EC 2.4.2.4). Catalysed by thymidine phosphorylase: RG540_CH43740.
- Thymidine <=> dTMP. ATP + Thymidine <=> ADP + dTMP (R01567, EC 2.7.1.21). Catalysed by thymidine kinase: RG540_CH25860.
- dTTP <=> dTMP. dTTP + H2O <=> dTMP + Diphosphate (R11323, EC 3.6.1.9, 3.6.1.-). Catalysed by nucleoside triphosphate diphosphatase: RG540_CH16210; nucleoside triphosphate pyrophosphatase: RG540_CH40420, RG540_PA05450.
- Thymidine <=> dTMP. dTMP + H2O <=> Thymidine + Orthophosphate (R01569, EC 3.1.3.5, 3.1.3.89). Catalysed by 5'/3'-nucleotidase: RG540_CH14940; 5'-nucleotidase: RG540_CH09900; 5'-nucleotidase / UDP-sugar diphosphatase: RG540_CH30720.
- 3-Hydroxypimeloyl-CoA <=> 3-Oxopimeloyl-CoA. 3-Hydroxypimeloyl-CoA + NAD+ <=> 3-Oxopimeloyl-CoA + NADH + H+ (R05305, EC 1.1.1.35). Catalysed by 3-hydroxyacyl-CoA dehydrogenase / enoyl-CoA hydratase / 3-hydroxybutyryl-CoA epimerase: RG540_PA04880; 3-hydroxyacyl-CoA dehydrogenase: RG540_CH38970.
- Biotin <=> Biotinyl-5'-AMP. ATP + Biotin <=> Diphosphate + Biotinyl-5'-AMP (R01074, EC 6.3.4.15). Catalysed by BirA family transcriptional regulator, biotin operon repressor / biotin---[acetyl-CoA-carboxylase] ligase: RG540_CH12210.
- Biotinyl-5'-AMP <=> Holo-[carboxylase]. Biotinyl-5'-AMP + Apo-[carboxylase] <=> AMP + Holo-[carboxylase] (R05145, EC 6.3.4.15). Catalysed by BirA family transcriptional regulator, biotin operon repressor / biotin---[acetyl-CoA-carboxylase] ligase: RG540_CH12210.
- (S)-Allantoin <=> (R)(-)-Allantoin (R03925, EC 5.1.99.3). Catalysed by allantoin racemase: RG540_CH41220, RG540_PA14820.
- (S)-Ureidoglycine <=> (S)-Ureidoglycolate. (S)-Ureidoglycine + H2O <=> (S)-Ureidoglycolate + Ammonia (R05554, EC 3.5.3.26). Catalysed by (S)-ureidoglycine aminohydrolase: RG540_CH41200.
- (S)-Ureidoglycolate <=> Urea. (S)-Ureidoglycolate <=> Glyoxylate + Urea (R00776, EC 4.3.2.3). Catalysed by ureidoglycolate lyase: RG540_CH27220.
- Urea-1-carboxylate <=> CO2. Urea-1-carboxylate + H2O <=> 2 CO2 + 2 Ammonia (R00005, EC 3.5.1.54). Catalysed by allophanate hydrolase: RG540_CH22600.
- Urea <=> HCO3-. Urea + 2 H2O <=> HCO3- + 2 Ammonia (R13420, EC 3.5.1.5). Catalysed by urease subunit alpha: RG540_CH27880; urease subunit beta: betA (RG540_CH27920); urease subunit gamma: RG540_CH27940.
- HCO3- <=> CO2. HCO3- + H+ <=> CO2 + H2O (R10092, EC 4.2.1.1). Catalysed by carbonic anhydrase: RG540_CH40160.
- alpha-Maltose 1-phosphate <=> Amylose. alpha-Maltose 1-phosphate + Amylose(n) <=> Orthophosphate + Amylose(n+2) (R09994, EC 2.4.99.16). Catalysed by starch synthase (maltosyl-transferring): RG540_CH05280.
- Starch <=> Dextrin. Starch <=> Dextrin + Maltose (R02112, EC 3.2.1.1). Catalysed by maltose alpha-D-glucosyltransferase / alpha-amylase: RG540_CH05270, RG540_CH28050.
- Maltodextrin <=> Maltose. Maltodextrin + H2O <=> Maltose (R11262, EC 3.2.1.1). Catalysed by maltose alpha-D-glucosyltransferase / alpha-amylase: RG540_CH05270, RG540_CH28050.
- Maltose <=> D-Glucose. Maltose + H2O <=> 2 D-Glucose (R00028, EC 3.2.1.20). Catalysed by alpha-glucosidase: RG540_CH02170, RG540_CH26110.
- Maltose <=> alpha,alpha-Trehalose (R01557, EC 5.4.99.16). Catalysed by maltose alpha-D-glucosyltransferase / alpha-amylase: RG540_CH05270, RG540_CH28050.
- Maltose <=> D-Glucose. Amylose + n D-Glucose <=> n Maltose (R05196, EC 2.4.1.25). Catalysed by 4-alpha-glucanotransferase: RG540_PA12570.
- S-Adenosyl-L-homocysteine <=> S-Inosyl-L-homocysteine. S-Adenosyl-L-homocysteine + H2O <=> S-Inosyl-L-homocysteine + Ammonia (R00193, EC 3.5.4.28). Catalysed by 5-methylthioadenosine/S-adenosylhomocysteine deaminase: RG540_PA07340.
- Tetrahydrobiopterin <=> 4a-Hydroxytetrahydrobiopterin. L-Phenylalanine + Tetrahydrobiopterin + Oxygen <=> L-Tyrosine + 4a-Hydroxytetrahydrobiopterin (R07211, EC 1.14.16.1). Catalysed by phenylalanine-4-hydroxylase: forM.
- 4a-Hydroxytetrahydrobiopterin <=> Dihydrobiopterin. 4a-Hydroxytetrahydrobiopterin <=> Dihydrobiopterin + H2O (R04734, EC 4.2.1.96). Catalysed by 4a-hydroxytetrahydrobiopterin dehydratase: RG540_CH37130.
- Tetrahydrobiopterin <=> 7,8-Dihydrobiopterin. Tetrahydrobiopterin + NADP+ <=> 7,8-Dihydrobiopterin + NADPH + H+ (R11765, EC 1.5.1.3). Catalysed by dihydrofolate reductase: RG540_CH21310.
- L-Ornithine <=> L-Proline. L-Ornithine <=> L-Proline + Ammonia (R00671, EC 4.3.1.12). Catalysed by ornithine cyclodeaminase: RG540_PA08710.
- Naringenin <=> Naringenin 7-O-beta-D-glucoside. Naringenin 7-O-beta-D-glucoside + H2O <=> Naringenin + beta-D-Glucose (R13081, EC 3.2.1.21). Catalysed by beta-glucosidase: RG540_PA07400, RG540_PA07410; beta-glucosidase: RG540_CH31920.
- Tyramine <=> 4-Hydroxyphenylacetaldehyde. Tyramine + H2O + Oxygen <=> 4-Hydroxyphenylacetaldehyde + Ammonia + Hydrogen peroxide (R02382, EC 1.4.3.4). Catalysed by monoamine oxidase: RG540_PA03170.
- (2R)-3-Sulfolactate <=> 3-Sulfopyruvate. (2R)-3-Sulfolactate + NADP+ <=> 3-Sulfopyruvate + NADPH + H+ (R07137, EC 1.1.1.338). Catalysed by (2R)-3-sulfolactate dehydrogenase (NADP+): RG540_CH42620.
- (S)-4-Hydroxymandelonitrile <=> Dhurrin. Dhurrin + H2O <=> (S)-4-Hydroxymandelonitrile + beta-D-Glucose (R10035, EC 3.2.1.21). Catalysed by beta-glucosidase: RG540_PA07400, RG540_PA07410; beta-glucosidase: RG540_CH31920.
- Galactosylceramide <=> Sulfatide. Sulfatide + H2O <=> Galactosylceramide + Sulfate (R04856, EC 3.1.6.1). Catalysed by arylsulfatase: RG540_PA13910.
- Reduced FMN <=> FMN. Reduced FMN + NADP+ <=> FMN + NADPH + H+ (R05706, EC 1.5.1.38). Catalysed by FMN reductase: RG540_CH20520, RG540_PA01950.
- Reduced FMN <=> Dimethylbenzimidazole. Reduced FMN + Oxygen <=> Dimethylbenzimidazole + D-Erythrose 4-phosphate + H2O (R09083, EC 1.13.11.79). Catalysed by 5,6-dimethylbenzimidazole synthase: RG540_CH17000.
- Reduced FMN <=> Prenylated FMNH2. Dimethylallyl phosphate + Reduced FMN <=> Prenylated FMNH2 + Orthophosphate (R11225, EC 2.5.1.129). Catalysed by flavin prenyltransferase: RG540_PA00560.
- S-(Hydroxymethyl)glutathione <=> S-Formylglutathione. S-(Hydroxymethyl)glutathione + NAD+ <=> S-Formylglutathione + NADH + H+ (R06983, EC 1.1.1.284). Catalysed by S-(hydroxymethyl)glutathione dehydrogenase / alcohol dehydrogenase: RG540_CH18970.
- S-Formylglutathione <=> Formate. S-Formylglutathione + H2O <=> Formate + Glutathione (R00527, EC 3.1.2.12). Catalysed by S-formylglutathione hydrolase: RG540_CH19010.
- N-Methyl-L-glutamate <=> Formaldehyde. N-Methyl-L-glutamate + Acceptor + H2O <=> L-Glutamate + Formaldehyde + Reduced acceptor (R00609, EC 1.5.99.5). Catalysed by methylglutamate dehydrogenase subunit A: RG540_CH28230; methylglutamate dehydrogenase subunit B: RG540_CH28220; methylglutamate dehydrogenase subunit C: RG540_CH28210; methylglutamate dehydrogenase subunit D: RG540_CH28200.
- D-Galacturonate <=> D-Galactaro-1,5-lactone. D-Galacturonate + NAD+ <=> D-Galactaro-1,5-lactone + NADH + H+ (R10841, EC 1.1.1.203). Catalysed by uronate dehydrogenase: RG540_CH23300, RG540_CH35260, RG540_CH35300, RG540_PA09460.
- D-Galactaro-1,5-lactone <=> D-Galactaro-1,4-lactone (R10846, EC 5.4.1.4). Catalysed by D-galactarolactone isomerase: RG540_CH23340.
- D-Galactaro-1,4-lactone <=> 5-Dehydro-4-deoxy-D-glucarate (R10847, EC 5.5.1.27). Catalysed by D-galactarolactone cycloisomerase: RG540_CH23330.
- Molybdoenzyme molybdenum cofactor <=> Guanylyl molybdenum cofactor. Molybdoenzyme molybdenum cofactor + GTP <=> Guanylyl molybdenum cofactor + Diphosphate (R11581, EC 2.7.7.77). Catalysed by molybdenum cofactor guanylyltransferase: RG540_CH16760.
- Molybdoenzyme molybdenum cofactor <=> Cytidylyl molybdenum cofactor. Molybdoenzyme molybdenum cofactor + CTP <=> Cytidylyl molybdenum cofactor + Diphosphate (R11582, EC 2.7.7.76). Catalysed by molybdenum cofactor cytidylyltransferase: RG540_CH17530.
- Dopamine <=> 3,4-Dihydroxyphenylacetaldehyde. Dopamine + H2O + Oxygen <=> 3,4-Dihydroxyphenylacetaldehyde + Ammonia + Hydrogen peroxide (R04300, EC 1.4.3.4). Catalysed by monoamine oxidase: RG540_PA03170.
- 3-Methoxytyramine <=> 3-Methoxy-4-hydroxyphenylacetaldehyde. 3-Methoxytyramine + H2O + Oxygen <=> 3-Methoxy-4-hydroxyphenylacetaldehyde + Hydrogen peroxide + Ammonia (R04890, EC 1.4.3.4). Catalysed by monoamine oxidase: RG540_PA03170.
- 5-Oxoproline <=> L-Glutamate. ATP + 5-Oxoproline + 2 H2O <=> ADP + Orthophosphate + L-Glutamate (R00251, EC 3.5.2.9). Catalysed by 5-oxoprolinase (ATP-hydrolysing): oplA (RG540_CH42090); 5-oxoprolinase (ATP-hydrolysing) subunit A: RG540_PA02430; 5-oxoprolinase (ATP-hydrolysing) subunit C: RG540_PA02420.
- Propanoate <=> Propanoyl-CoA. ATP + Propanoate + CoA <=> ADP + Orthophosphate + Propanoyl-CoA (R00920, EC 6.2.1.13). Catalysed by acetate---CoA ligase (ADP-forming): RG540_CH33930, RG540_PA00870.
- Propanoate <=> Propanoyl-CoA. ATP + Propanoate + CoA <=> AMP + Diphosphate + Propanoyl-CoA (R00925, EC 6.2.1.1, 6.2.1.17). Catalysed by acetyl-CoA synthetase: RG540_CH03840, RG540_CH40260; propionyl-CoA synthetase: RG540_CH40280.
- Propanoate <=> Propanoyl phosphate. ATP + Propanoate <=> ADP + Propanoyl phosphate (R01353, EC 2.7.2.1). Catalysed by acetate kinase: RG540_CH02800.
- myo-Inositol 4-phosphate <=> myo-Inositol. myo-Inositol 4-phosphate + H2O <=> myo-Inositol + Orthophosphate (R01186, EC 3.1.3.25). Catalysed by myo-inositol-1(or 4)-monophosphatase: RG540_CH04400, RG540_CH30420, RG540_PA00370, RG540_PA16000.
- Glycerone <=> Glycerol. Glycerol + NAD+ <=> Glycerone + NADH + H+ (R01034, EC 1.1.1.6). Catalysed by glycerol dehydrogenase: RG540_PA02090.
- 4-Aminobutyraldehyde <=> 4-Aminobutanoate. 4-Aminobutyraldehyde + NADP+ + H2O <=> 4-Aminobutanoate + NADPH + H+ (R01986, EC 1.2.1.3). Catalysed by aldehyde dehydrogenase (NAD+): RG540_CH19430, RG540_CH28640, RG540_PA08390.
- 4-Aminobutyraldehyde <=> 4-Aminobutanoate. 4-Aminobutyraldehyde + NAD+ + H2O <=> 4-Aminobutanoate + NADH + H+ (R02549, EC 1.2.1.3). Catalysed by aldehyde dehydrogenase (NAD+): RG540_CH19430, RG540_CH28640, RG540_PA08390.
- Putrescine <=> 4-Aminobutyraldehyde. Putrescine + Pyruvate <=> 4-Aminobutyraldehyde + L-Alanine (R08714, EC 2.6.1.113). Catalysed by putrescine---pyruvate transaminase: RG540_CH09280, y4uB (RG540_PA08450).
- 5-Hydroxy-N-formylkynurenine <=> 5-Hydroxykynurenine. 5-Hydroxy-N-formylkynurenine + H2O <=> 5-Hydroxykynurenine + Formate (R04911, EC 3.5.1.9). Catalysed by arylformamidase: RG540_CH42140.
- L-Noradrenaline <=> 3,4-Dihydroxymandelaldehyde. L-Noradrenaline + H2O + Oxygen <=> 3,4-Dihydroxymandelaldehyde + Ammonia + Hydrogen peroxide (R02532, EC 1.4.3.4). Catalysed by monoamine oxidase: RG540_PA03170.
- 3,4-Dihydroxymandelaldehyde <=> L-Adrenaline. L-Adrenaline + H2O + Oxygen <=> 3,4-Dihydroxymandelaldehyde + Methylamine + Hydrogen peroxide (R02919, EC 1.4.3.4). Catalysed by monoamine oxidase: RG540_PA03170.
- L-Metanephrine <=> 3-Methoxy-4-hydroxyphenylglycolaldehyde. L-Metanephrine + H2O + Oxygen <=> 3-Methoxy-4-hydroxyphenylglycolaldehyde + Hydrogen peroxide + Methylamine (R04894, EC 1.4.3.4). Catalysed by monoamine oxidase: RG540_PA03170.
- 3,4-Dihydroxymandelaldehyde <=> 3,4-Dihydroxyphenylethyleneglycol. 3,4-Dihydroxyphenylethyleneglycol + NAD+ <=> 3,4-Dihydroxymandelaldehyde + NADH + H+ (R04880, EC 1.1.1.1). Catalysed by alcohol dehydrogenase: RG540_CH24490; S-(hydroxymethyl)glutathione dehydrogenase / alcohol dehydrogenase: RG540_CH18970; alcohol dehydrogenase, propanol-preferring: RG540_CH02840, RG540_PA02040.
- L-Normetanephrine <=> 3-Methoxy-4-hydroxyphenylglycolaldehyde. L-Normetanephrine + H2O + Oxygen <=> 3-Methoxy-4-hydroxyphenylglycolaldehyde + Ammonia + Hydrogen peroxide (R04893, EC 1.4.3.4). Catalysed by monoamine oxidase: RG540_PA03170.
- Creatinine <=> Creatine. Creatinine + H2O <=> Creatine (R01884, EC 3.5.2.10). Catalysed by creatinine amidohydrolase: RG540_CH23120, RG540_CH28510, RG540_CH31540, RG540_CH41170, RG540_PA04470, RG540_PA07990.
- Creatinine <=> N-Methylhydantoin. Creatinine + H2O <=> N-Methylhydantoin + Ammonia (R02922, EC 3.5.4.21). Catalysed by cytosine/creatinine deaminase: RG540_CH28560.
- N-Methylhydantoin <=> N-Carbamoylsarcosine. ATP + N-Methylhydantoin + 2 H2O <=> ADP + Orthophosphate + N-Carbamoylsarcosine (R03187, EC 3.5.2.14). Catalysed by N-methylhydantoinase A: RG540_CH26630, RG540_PA06650, RG540_PA08570, RG540_PA09230, RG540_PA11180, RG540_PA14520; N-methylhydantoinase B: RG540_CH26620, RG540_PA06660, RG540_PA08560, RG540_PA09240, RG540_PA11170, RG540_PA14510.
- L-Glutamate 5-semialdehyde <=> L-Glutamate. L-Glutamate 5-semialdehyde + NAD+ + H2O <=> L-Glutamate + NADH + H+ (R00245, EC 1.2.1.88). Catalysed by RHH-type transcriptional regulator, proline utilization regulon repressor / proline dehydrogenase / delta 1-pyrroline-5-carboxylate dehydrogenase: RG540_CH25790.
- 3'-Phosphoadenylyl sulfate <=> Adenylyl sulfate. 3'-Phosphoadenylyl sulfate + H2O <=> Adenylyl sulfate + Orthophosphate (R00508, EC 3.1.3.7). Catalysed by 3'(2'), 5'-bisphosphate nucleotidase: RG540_CH12840.
- Parapyruvate <=> Pyruvate. Parapyruvate <=> 2 Pyruvate (R00008, EC 4.1.3.17). Catalysed by 4-hydroxy-4-methyl-2-oxoglutarate aldolase: RG540_CH38490, RG540_PA02510, RG540_PA04450.
- D-Galactose <=> D-Galactono-1,4-lactone. D-Galactose + NAD+ <=> D-Galactono-1,4-lactone + NADH + H+ (R01094, EC 1.1.1.48). Catalysed by D-galactose 1-dehydrogenase: RG540_CH22940; galactose dehydrogenase: RG540_CH20660.
- D-Galactose <=> D-Galactono-1,4-lactone. D-Galactose + NADP+ <=> D-Galactono-1,4-lactone + NADPH + H+ (R01097, EC 1.1.1.120, 1.1.1.48). Catalysed by D-galactose 1-dehydrogenase: RG540_CH22940; galactose dehydrogenase: RG540_CH20660.
- Arabinan <=> L-Arabinose. Arabinan + H2O <=> Arabinan + L-Arabinose (R01762, EC 3.2.1.55). Catalysed by alpha-L-arabinofuranosidase: RG540_PA12180.
- Lactose <=> alpha-D-Glucose + D-Galactose. Lactose + H2O <=> alpha-D-Glucose + D-Galactose (R01678, EC 3.2.1.23). Catalysed by beta-galactosidase: bgaB (RG540_PA03180).
- Raffinose <=> Sucrose. Raffinose + H2O <=> D-Galactose + Sucrose (R01103, EC 3.2.1.22). Catalysed by alpha-galactosidase: RG540_PA16350, RG540_PA16400.
- Melibiose <=> D-Glucose. Melibiose + H2O <=> D-Galactose + D-Glucose (R01101, EC 3.2.1.22). Catalysed by alpha-galactosidase: RG540_PA16350, RG540_PA16400.
- D-Gal alpha 1->6D-Gal alpha 1->6D-Glucose <=> D-Galactose. D-Gal alpha 1->6D-Gal alpha 1->6D-Glucose + H2O <=> D-Galactose + Melibiose (R05549, EC 3.2.1.22). Catalysed by alpha-galactosidase: RG540_PA16350, RG540_PA16400.
- Raffinose <=> Stachyose. Stachyose + H2O <=> Raffinose + D-Galactose (R03634, EC 3.2.1.22). Catalysed by alpha-galactosidase: RG540_PA16350, RG540_PA16400.
- sn-Glycerol 3-phosphate <=> Glycerone phosphate. sn-Glycerol 3-phosphate + NAD+ <=> Glycerone phosphate + NADH + H+ (R00842, EC 1.1.1.94). Catalysed by glycerol-3-phosphate dehydrogenase (NAD(P)+): RG540_CH36850.
- sn-Glycerol 3-phosphate <=> Glycerone phosphate. sn-Glycerol 3-phosphate + NADP+ <=> Glycerone phosphate + NADPH + H+ (R00844, EC 1.1.1.94). Catalysed by glycerol-3-phosphate dehydrogenase (NAD(P)+): RG540_CH36850.
- sn-Glycerol 3-phosphate <=> Glycerol. ATP + Glycerol <=> ADP + sn-Glycerol 3-phosphate (R00847, EC 2.7.1.30). Catalysed by glycerol kinase: RG540_CH26390, RG540_PA04090.
- sn-Glycerol 3-phosphate <=> Glycerone phosphate. sn-Glycerol 3-phosphate + FAD <=> Glycerone phosphate + FADH2 (R00848, EC 1.1.5.3). Catalysed by glycerol-3-phosphate dehydrogenase: RG540_CH01320.
- sn-Glycerol 3-phosphate <=> 1-Acyl-sn-glycerol 3-phosphate. Acyl phosphate + sn-Glycerol 3-phosphate <=> 1-Acyl-sn-glycerol 3-phosphate + Orthophosphate (R12241, EC 2.3.1.275). Catalysed by acyl phosphate:glycerol-3-phosphate acyltransferase: RG540_CH12440.
- 1,2-Diacyl-sn-glycerol <=> Phosphatidate. ATP + 1,2-Diacyl-sn-glycerol <=> ADP + Phosphatidate (R02240, EC 2.7.1.107). Catalysed by diacylglycerol kinase (ATP): RG540_CH16500.
- N-Acetyl-D-glucosamine 6-phosphate <=> D-Glucosamine 6-phosphate. N-Acetyl-D-glucosamine 6-phosphate + H2O <=> D-Glucosamine 6-phosphate + Acetate (R02059, EC 3.5.1.25). Catalysed by N-acetylglucosamine-6-phosphate deacetylase: RG540_CH05350, RG540_CH42300.
- N-Acetyl-D-glucosamine 6-phosphate <=> N-Acetylmuramic acid 6-phosphate. (R)-Lactate + N-Acetyl-D-glucosamine 6-phosphate <=> N-Acetylmuramic acid 6-phosphate + H2O (R08555, EC 4.2.1.126). Catalysed by N-acetylmuramic acid 6-phosphate etherase: RG540_CH23640, RG540_CH42340.
- Lactosylceramide <=> Globotriaosylceramide. H2O + Globotriaosylceramide <=> D-Galactose + Lactosylceramide (R05961, EC 3.2.1.22). Catalysed by alpha-galactosidase: RG540_PA16350, RG540_PA16400.
- 5-Dehydro-4-deoxy-D-glucuronate <=> (4S)-4,6-Dihydroxy-2,5-dioxohexanoate (R04383, EC 5.3.1.17). Catalysed by 4-deoxy-L-threo-5-hexosulose-uronate ketol-isomerase: RG540_CH04130, RG540_PA03260.
- Phosphatidylethanolamine <=> Phosphatidate. Phosphatidylethanolamine + H2O <=> Ethanolamine + Phosphatidate (R02051, EC 3.1.4.4). Catalysed by phospholipase D1/2: RG540_CH33560.
- CDP-diacylglycerol <=> Phosphatidylglycerophosphate. CDP-diacylglycerol + sn-Glycerol 3-phosphate <=> CMP + Phosphatidylglycerophosphate (R01801, EC 2.7.8.5). Catalysed by CDP-diacylglycerol---glycerol-3-phosphate 3-phosphatidyltransferase: RG540_CH10800.
- Cardiolipin <=> Phosphatidylglycerol. 2 Phosphatidylglycerol <=> Cardiolipin + Glycerol (R07390, EC 2.7.8.-). Catalysed by cardiolipin synthase A/B: RG540_CH38210.
- D-Glucose 6-phosphate <=> D-Glucose. ATP + D-Glucose <=> ADP + D-Glucose 6-phosphate (R00299, EC 2.7.1.2). Catalysed by glucokinase: RG540_CH43410.
- D-Glucose 6-phosphate <=> D-Fructose 6-phosphate (R00771, EC 5.3.1.9). Catalysed by glucose-6-phosphate isomerase: RG540_CH00850.
- D-Ornithine <=> 5-Amino-2-oxopentanoic acid. D-Ornithine + 2-Oxo acid <=> 5-Amino-2-oxopentanoic acid + D-Amino acid (R02459, EC 2.6.1.21). Catalysed by D-alanine transaminase: RG540_CH16170, RG540_CH19590.
- Lactosylceramide <=> Glucosylceramide. Lactosylceramide + H2O <=> Glucosylceramide + D-Galactose (R03355, EC 3.2.1.23). Catalysed by beta-galactosidase: bgaB.
- Glutathione <=> Cys-Gly. Glutathione + H2O <=> Cys-Gly + L-Glutamate (R00494, EC 3.4.19.13). Catalysed by gamma-glutamyltranspeptidase / glutathione hydrolase: RG540_CH11760, RG540_CH15320, ggtA (RG540_PA00500), RG540_PA03410, RG540_PA04440.
- Cys-Gly <=> Glycine + L-Cysteine. Cys-Gly + H2O <=> L-Cysteine + Glycine (R00899, EC 3.4.11.1, 3.4.11.2). Catalysed by leucyl aminopeptidase: RG540_CH10620, RG540_CH43930; aminopeptidase N: RG540_CH09040.
- Glutathione <=> (5-L-Glutamyl)-L-amino acid. Glutathione + L-Amino acid <=> Cys-Gly + (5-L-Glutamyl)-L-amino acid (R01262, EC 2.3.2.2). Catalysed by gamma-glutamyltranspeptidase / glutathione hydrolase: RG540_CH11760, RG540_CH15320, ggtA, RG540_PA03410, RG540_PA04440.
- Glutathione <=> R-S-Glutathione. RX + Glutathione <=> Halide + R-S-Glutathione (R03522, EC 2.5.1.18). Catalysed by glutathione S-transferase: RG540_CH07100, RG540_CH07130, RG540_CH07540, RG540_CH10830, RG540_CH13510, RG540_CH15090, RG540_CH33060, RG540_CH38020, RG540_CH45000, RG540_CH45250, RG540_PA00240, RG540_PA01320, RG540_PA13090, RG540_PA15820.
- R-S-Glutathione <=> R-S-Cysteinylglycine. R-S-Glutathione + H2O <=> R-S-Cysteinylglycine + L-Glutamate (R03916, EC 2.3.2.2). Catalysed by gamma-glutamyltranspeptidase / glutathione hydrolase: RG540_CH11760, RG540_CH15320, ggtA, RG540_PA03410, RG540_PA04440.
- R-S-Cysteinylglycine <=> S-Substituted L-cysteine. R-S-Cysteinylglycine + H2O <=> S-Substituted L-cysteine + Glycine (R04951, EC 3.4.11.1, 3.4.11.2). Catalysed by leucyl aminopeptidase: RG540_CH10620, RG540_CH43930; aminopeptidase N: RG540_CH09040.
- Glutathione disulfide <=> Glutathione. 2 Glutathione + NADP+ <=> Glutathione disulfide + NADPH + H+ (R00115, EC 1.8.1.7). Catalysed by glutathione reductase (NADPH): RG540_CH16930.
- Glutathione <=> 5-Oxoproline + Cys-Gly. Glutathione <=> Cys-Gly + 5-Oxoproline (R11861, EC 4.3.2.7). Catalysed by glutathione-specific gamma-glutamylcyclotransferase: RG540_CH07550, RG540_CH36010.
- Glutathione disulfide <=> Glutathione. Hydrogen peroxide + 2 Glutathione <=> Glutathione disulfide + 2 H2O (R00274, EC 1.11.1.9). Catalysed by glutathione peroxidase: RG540_CH32120.
- Glutathione disulfide <=> Glutathione. 2 Glutathione + ROOH <=> Glutathione disulfide + H2O + ROH (R12578, EC 1.11.1.27). Catalysed by glutaredoxin/glutathione-dependent peroxiredoxin: RG540_CH05800.
- L-Fucose <=> L-Fucono-1,5-lactone. L-Fucose + NAD+ <=> L-Fucono-1,5-lactone + NADH + H+ (R08926, EC 1.1.1.122). Catalysed by D-threo-aldose 1-dehydrogenase: RG540_CH27110, RG540_PA05060.
- L-Fucono-1,5-lactone <=> L-Fuconate. L-Fucono-1,5-lactone + H2O <=> L-Fuconate (R10689, EC 3.1.1.120). Catalysed by L-fucono-1,5-lactonase: RG540_PA05050.
- Nitroalkane <=> Nitrite. Ethylnitronate + Oxygen + Reduced FMN <=> Acetaldehyde + Nitrite + FMN + H2O (R00025, EC 1.13.12.16). Catalysed by nitronate monooxygenase: RG540_CH01050.
- Peptide <=> L-Proline. Peptide + H2O <=> L-Proline + Peptide (R00135, EC 3.4.11.5). Catalysed by proline iminopeptidase: RG540_CH07770, RG540_CH10200, RG540_PA06500, RG540_PA12230.
- (R)-Malate <=> Pyruvate. (R)-Malate + NAD+ <=> Pyruvate + CO2 + NADH + H+ (R00215, EC 1.1.1.83). Catalysed by tartrate dehydrogenase/decarboxylase / D-malate dehydrogenase: RG540_CH19350, RG540_PA08400.
- 4-Carboxy-4-hydroxy-2-oxoadipate <=> Oxaloacetate. 4-Carboxy-4-hydroxy-2-oxoadipate <=> Oxaloacetate + Pyruvate (R00350, EC 4.1.3.17). Catalysed by 4-hydroxy-4-methyl-2-oxoglutarate aldolase: RG540_CH38490, RG540_PA02510, RG540_PA04450.
- 4-Hydroxy-2-oxoglutarate <=> Glyoxylate. 4-Hydroxy-2-oxoglutarate <=> Pyruvate + Glyoxylate (R00470, EC 4.1.3.42). Catalysed by 2-dehydro-3-deoxyphosphogluconate aldolase / (4S)-4-hydroxy-2-oxoglutarate aldolase: RG540_CH31810.
- L-Asparagine <=> L-Aspartate. L-Asparagine + H2O <=> L-Aspartate + Ammonia (R00485, EC 3.5.1.1). Catalysed by L-asparaginase / beta-aspartyl-peptidase: RG540_CH23090.
- Nitrile <=> Ammonia. Nitrile + 2 H2O <=> Carboxylate + Ammonia (R00540, EC 3.5.5.1). Catalysed by nitrilase: RG540_PA10980.
- L-Asparagine <=> L-Aspartate. ATP + L-Aspartate + L-Glutamine + H2O <=> AMP + Diphosphate + L-Asparagine + L-Glutamate (R00578, EC 6.3.5.4). Catalysed by asparagine synthase (glutamine-hydrolysing): RG540_CH33410.
- ITP <=> IMP. ITP + H2O <=> IMP + Diphosphate (R00720, EC 3.6.1.66). Catalysed by XTP/dITP diphosphohydrolase: RG540_CH00050; nucleoside triphosphate diphosphatase: RG540_CH16210.
- ITP <=> IDP. ATP + IDP <=> ADP + ITP (R00722, EC 2.7.4.6). Catalysed by nucleoside-diphosphate kinase: RG540_CH10740.
- Ethanol <=> Acetaldehyde. Ethanol + NADP+ <=> Acetaldehyde + NADPH + H+ (R00746, EC 1.1.1.2). Catalysed by alcohol dehydrogenase (NADP+): adhC (RG540_CH21020).
- Ethanol <=> Acetaldehyde. Ethanol + NAD+ <=> Acetaldehyde + NADH + H+ (R00754, EC 1.1.1.1). Catalysed by alcohol dehydrogenase: RG540_CH24490; S-(hydroxymethyl)glutathione dehydrogenase / alcohol dehydrogenase: RG540_CH18970; alcohol dehydrogenase, propanol-preferring: RG540_CH02840, RG540_PA02040.
- Mannitol <=> D-Fructose. Mannitol + NAD+ <=> D-Fructose + NADH + H+ (R00868, EC 1.1.1.67). Catalysed by mannitol 2-dehydrogenase: RG540_CH32360.
- D-Ribose <=> D-Ribose 5-phosphate. ATP + D-Ribose <=> ADP + D-Ribose 5-phosphate (R01051, EC 2.7.1.15). Catalysed by ribokinase: RG540_CH00510, RG540_PA02700, RG540_PA02760.
- O-Acetyl-L-homoserine <=> L-Homocysteine. O-Acetyl-L-homoserine + Hydrogen sulfide <=> L-Homocysteine + Acetate (R01287, EC 2.5.1.49). Catalysed by O-acetylhomoserine (thiol)-lyase: RG540_CH11680.
- Acyl-[acyl-carrier protein] <=> trans-2,3-Dehydroacyl-[acyl-carrier protein]. Acyl-[acyl-carrier protein] + NADP+ <=> trans-2,3-Dehydroacyl-[acyl-carrier protein] + NADPH + H+ (R01404, EC 1.3.1.10). Catalysed by enoyl-[acyl-carrier protein] reductase I: RG540_CH05510, RG540_CH42000.
- 5-Methylcytosine <=> Thymine. 5-Methylcytosine + H2O <=> Thymine + Ammonia (R01411, EC 3.5.4.1). Catalysed by cytosine/creatinine deaminase: RG540_CH28560.
- 1,4-beta-D-Xylan <=> D-Xylose. D-Xylose + 1,4-beta-D-Xylan <=> 1,4-beta-D-Xylan + H2O (R01433, EC 3.2.1.37). Catalysed by xylan 1,4-beta-xylosidase: RG540_CH20040, RG540_PA13280.
- D-Xylose <=> D-Xylonolactone. D-Xylose + NAD+ <=> D-Xylonolactone + NADH + H+ (R01429, EC 1.1.1.175). Catalysed by D-xylose 1-dehydrogenase: RG540_CH23530.
- D-Xylonate <=> 2-Dehydro-3-deoxy-D-xylonate. D-Xylonate <=> 2-Dehydro-3-deoxy-D-xylonate + H2O (R02429, EC 4.2.1.82). Catalysed by xylonate dehydratase: RG540_CH22930.
- D-Xylose <=> D-Xylulose (R01432, EC 5.3.1.5). Catalysed by xylose isomerase: RG540_CH32010, RG540_PA02710.
- Cob(I)alamin <=> Cobamide coenzyme. ATP + Cob(I)alamin <=> Triphosphate + Cobamide coenzyme (R01492, EC 2.5.1.17). Catalysed by cob(I)alamin adenosyltransferase: RG540_CH35840; cob(I)alamin adenosyltransferase: RG540_CH39500.
- Deoxycytidine <=> dCMP. dCMP + H2O <=> Deoxycytidine + Orthophosphate (R01664, EC 3.1.3.5, 3.1.3.89). Catalysed by 5'/3'-nucleotidase: RG540_CH14940; 5'-nucleotidase: RG540_CH09900; 5'-nucleotidase / UDP-sugar diphosphatase: RG540_CH30720.
- Pyridoxal <=> Pyridoxine. Pyridoxine + NADP+ <=> Pyridoxal + NADPH + H+ (R01708, EC 1.1.1.65). Catalysed by pyridoxine 4-dehydrogenase: ydbC (RG540_CH01340).
- Pyridoxal <=> Pyridoxamine. Pyridoxamine + H2O + Oxygen <=> Pyridoxal + Ammonia + Hydrogen peroxide (R01710, EC 1.4.3.5). Catalysed by pyridoxamine 5'-phosphate oxidase: RG540_CH05540.
- Pyridoxal <=> Pyridoxine. Pyridoxine + Oxygen <=> Pyridoxal + Hydrogen peroxide (R01711, EC 1.4.3.5). Catalysed by pyridoxamine 5'-phosphate oxidase: RG540_CH05540.
- (R)-S-Lactoylglutathione <=> (R)-Lactate. (R)-S-Lactoylglutathione + H2O <=> Glutathione + (R)-Lactate (R01736, EC 3.1.2.6). Catalysed by hydroxyacylglutathione hydrolase: RG540_CH24940, RG540_CH36060.
- 2-Keto-D-gluconic acid <=> D-Gluconic acid. D-Gluconic acid + FAD <=> 2-Keto-D-gluconic acid + FADH2 (R01741, EC 1.1.99.3). Catalysed by gluconate 2-dehydrogenase alpha chain: RG540_PA01710; gluconate 2-dehydrogenase gamma chain: RG540_PA01700.
- O-Acetyl-L-homoserine <=> L-Homoserine. Acetyl-CoA + L-Homoserine <=> CoA + O-Acetyl-L-homoserine (R01776, EC 2.3.1.31). Catalysed by homoserine O-succinyltransferase/O-acetyltransferase: RG540_CH37790.
- D-Glucosamine <=> D-Glucosamine 6-phosphate. ATP + D-Glucosamine <=> ADP + D-Glucosamine 6-phosphate (R01961, EC 2.7.1.8). Catalysed by glucosamine kinase: gpsK (RG540_CH23630), RG540_CH42330.
- O-Acetyl-L-homoserine <=> L-Homocysteine. O-Acetyl-L-homoserine + Thiosulfate + Thioredoxin + H+ <=> L-Homocysteine + Sulfite + Thioredoxin disulfide + Acetate (R02026). Catalysed by O-acetylhomoserine (thiol)-lyase: RG540_CH11680.

The pathway described above: Metabolic pathways - Neorhizobium galegae bv. orientalis HAMBI 540
KEGG pathway ngg01100
